iJL197 (jclachance/iJL208): tRNA Charging
Organism: an organism or community that the file does not name
21 reactions and 25 genes.

- L-Alanine + ATP + tRNA(Ala) => L-Alanyl-tRNA(Ala) + AMP + Diphosphate in the cytosol. Alanyl-tRNA synthetase (EC 6.1.1.7), encoded by alaS [Mfl613].
- L-Arginine + ATP + tRNA(Arg) => AMP + L-Arginyl-tRNA(Arg) + Diphosphate in the cytosol. Arginyl-tRNA synthetase (EC 6.1.1.19), encoded by argS [Mfl554].
- L-Aspartyl-tRNA(Asn) + ATP + L-Glutamine + H2O => ADP + L-Asparaginyl-tRNA(Asn) + L-Glutamate + H+ + Phosphate in the cytosol. aspartyl-tRNA(Asn) amidotransferase (EC 6.3.5.6), encoded by Mfl161 and gatA [Mfl162]. Closed in the default model.
- L-Asparagine + ATP + tRNA(Asn) => AMP + L-Asparaginyl-tRNA(Asn) + Diphosphate in the cytosol. Asparaginyl-tRNA synthetase (EC 6.1.1.22), encoded by Mfl480.
- L-Aspartate + ATP + tRNA(Asp) => AMP + L-Aspartyl-tRNA(Asp) + Diphosphate in the cytosol. Aspartyl-tRNA synthetase (EC 6.1.1.12, 6.1.1.23), encoded by aspS [Mfl365].
- ATP + L-Cysteine + tRNA(Cys) => AMP + L-Cysteinyl-tRNA(Cys) + Diphosphate in the cytosol. Cysteinyl-tRNA synthetase (EC 6.1.1.15, 6.1.1.16), encoded by cysS [Mfl087].
- ATP + L-Glutamine + L-Glutamyl-tRNA(Gln) + H2O => ADP + L-Glutaminyl-tRNA(Gln) + L-Glutamate + H+ + Phosphate in the cytosol. glutamyl-tRNA(Gln) amidotransferase (EC 6.3.5.7), encoded by Mfl161 and gatA [Mfl162] and gatB [Mfl163].
- ATP + Glycine + tRNA(Gly) => AMP + Glycyl-tRNA(Gly) + Diphosphate in the cytosol. Glycyl-tRNA synthetase (EC 6.1.1.14), encoded by Mfl268.
- ATP + L-Histidine + tRNA(His) => AMP + L-Histidyl-tRNA(His) + Diphosphate in the cytosol. Histidyl-tRNA synthetase (EC 6.1.1.21), encoded by hisS [Mfl366].
- ATP + L-Isoleucine + tRNA(Ile) => AMP + L-Isoleucyl-tRNA(Ile) + Diphosphate in the cytosol. Isoleucyl-tRNA synthetase (EC 6.1.1.5), encoded by ileS [Mfl389].
- ATP + L-Leucine + tRNA(Leu) => AMP + L-Leucyl-tRNA(Leu) + Diphosphate in the cytosol. Leucyl-tRNA synthetase (EC 6.1.1.4), encoded by leuS [Mfl490].
- ATP + L-Lysine + tRNA(Lys) => AMP + L-Lysine-tRNA (Lys) + Diphosphate in the cytosol. Lysyl-tRNA synthetase (EC 6.1.1.6), encoded by Mfl673 or lysS [Mfl030].
- ATP + L-Methionine + tRNA(Met) => AMP + L-Methionyl-tRNA (Met) + Diphosphate in the cytosol. Methionyl-tRNA synthetase (EC 6.1.1.10), encoded by Mfl036.
- 10-Formyltetrahydrofolate + L-Methionyl-tRNA (Met) => N-Formylmethionyl-tRNA + H+ + 5,6,7,8-Tetrahydrofolate in the cytosol. Methionyl-tRNA formyltransferase (EC 2.1.2.9), encoded by fmt [Mfl409].
- ATP + L-Phenylalanine + tRNA(Phe) => AMP + L-Phenylalanyl-tRNA(Phe) + Diphosphate in the cytosol. Phenylalanyl-tRNA synthetase (EC 6.1.1.20), encoded by (pheT [Mfl398] and Mfl589) and pheS [Mfl399].
- ATP + L-Proline + tRNA(Pro) => AMP + Diphosphate + L-Prolyl-tRNA(Pro) in the cytosol. Prolyl-tRNA synthetase (EC 6.1.1.15), encoded by proS [Mfl476].
- ATP + L-Serine + tRNA(Ser) => AMP + Diphosphate + L-Seryl-tRNA(Ser) in the cytosol. Seryl-tRNA synthetase (EC 6.1.1.11), encoded by serS [Mfl017].
- ATP + L-Threonine + tRNA(Thr) => AMP + Diphosphate + L-Threonyl-tRNA(Thr) in the cytosol. Threonyl-tRNA synthetase (EC 6.1.1.3), encoded by Mfl177.
- ATP + tRNA(Trp) + L-Tryptophan => AMP + Diphosphate + L-Tryptophanyl-tRNA(Trp) in the cytosol. Tryptophanyl-tRNA synthetase (EC 6.1.1.2), encoded by trpS [Mfl192].
- ATP + tRNA(Tyr) + L-Tyrosine => AMP + Diphosphate + L-Tyrosyl-tRNA(Tyr) in the cytosol. tyrosyl-tRNA synthetase (EC 6.1.1.1), encoded by tyrS [Mfl587].
- ATP + tRNA(Val) + L-Valine => AMP + Diphosphate + L-Valyl-tRNA(Val) in the cytosol. Valyl-tRNA synthetase (EC 6.1.1.9), encoded by valS [Mfl355].

Genes: alaS, argS, Mfl161, gatA, Mfl480, aspS, cysS, fmt, gatB, Mfl268, hisS, ileS, leuS, Mfl673, lysS, Mfl036, pheT, Mfl589, pheS, proS, serS, Mfl177, trpS, tyrS, valS